One subsystem of SRR9221926.asm1 (Gibbons-Lab/2021_microbiome_course_data), a genome-scale metabolic model of an organism or community that the file does not name: 4 reactions and 6 genes.
The model file names no subsystems; reactions are grouped by the subsystem or pathway that their identifiers have in BiGG, VMH, KEGG or MetaCyc, so a group may be only a fragment of its pathway.

1. FRD5, EC 1.3.99.1
   Fumarate + Menaquinol 6 => Menaquinone 6 + Succinate  (cytosol)

2. 2-oxoglutarate synthase (rev), EC 1.2.7.3
   2-Oxoglutarate + Coenzyme A + Oxidized ferredoxin => H+ + CO2 + Reduced ferredoxin + Succinyl-CoA  (cytosol)
   Genes: k141_665_7 and k141_665_8

3. Pyruvate carboxylase, EC 6.4.1.1
   ATP + Bicarbonate + Pyruvate => ADP + H+ + Oxaloacetate + Phosphate  (cytosol)
   Genes: k141_623_144 or (k141_623_144 and k141_782_329)

4. Pyruvate dehydrogenase (dihydrolipoamide dehydrogenase) reversible, EC 1.8.1.4
   Dihydrolipoamide + Nicotinamide adenine dinucleotide => H+ + Lipoamide + Nicotinamide adenine dinucleotide - reduced  (cytosol)
   Genes: k141_1668_7 or k141_625_26

Genes: k141_665_7, k141_665_8, k141_623_144, k141_782_329, k141_1668_7, k141_625_26

Subsystem: TCA cycle